# Cardiolipin Biosynthesis CL(i-12:0/20:0/20:0/i-24:0) (SMP0328854)

Organism: Mus musculus
Category: Metabolite Pathway / Metabolic

## Description
Cardiolipin (CL) is an important component of the inner mitochondrial membrane where it constitutes about 20% of the total lipid composition. It is essential for the optimal function of numerous enzymes that are involved in mitochondrial energy metabolism (Wikipedia). Cardiolipin biosynthesis occurs mainly in the mitochondria, but there also exists an alternative synthesis route for CDP-diacylglycerol that takes place in the endoplasmic reticulum. This second route may supplement this pathway. All membrane-localized enzymes are coloured dark green in the image. First, dihydroxyacetone phosphate (or glycerone phosphate) from glycolysis is used by the cytosolic enzyme glycerol-3-phosphate dehydrogenase [NAD(+)] to synthesize sn-glycerol 3-phosphate. Second, the mitochondrial outer membrane enzyme glycerol-3-phosphate acyltransferase esterifies an acyl-group to the sn-1 position of sn-glycerol 3-phosphate to form 1-acyl-sn-glycerol 3-phosphate (lysophosphatidic acid or LPA). Third, the enzyme 1-acyl-sn-glycerol-3-phosphate acyltransferase converts LPA into phosphatidic acid (PA or 1,2-diacyl-sn-glycerol 3-phosphate) by esterifying an acyl-group to the sn-2 position of the glycerol backbone. PA is then transferred to the inner mitochondrial membrane to continue cardiolipin synthesis. Fourth, magnesium-dependent phosphatidate cytidylyltransferase catalyzes the conversion of PA into CDP-diacylglycerol. Fifth, CDP-diacylglycerol--glycerol-3-phosphate 3-phosphatidyltransferase synthesizes phosphatidylglycerophosphate (PGP). Sixth, phosphatidylglycerophosphatase and protein-tyrosine phosphatase dephosphorylates PGP to form phosphatidylglycerol (PG). Last, cardiolipin synthase catalyzes the synthesis of cardiolipin by transferring a phosphatidyl group from a second CDP-diacylglycerol to PG. It requires a divalent metal cation cofactor.

## References
PMID 3027100, PMID 3755721, PMID 3015943, PMID 1721057, PMID 16682971, PMID 16141072